Pathway: Phosphotransferase system (PTS) - Chlamydia muridarum Nigg3 CMUT3-5
KEGG pathway cmz02060
Organism: Chlamydia muridarum Nigg3 CMUT3-5 (Prokaryotes > Bacteria > Chlamydiota > Chlamydia)
Genes are placed on KEGG's reference pathway by orthology. The organism may not use every step.
Class: Environmental Information Processing > Membrane transport

The phosphoenolpyruvate (PEP)-dependent phosphotransferase system (PTS) is a major mechanism used by bacteria for uptake of carbohydrates, particularly hexoses, hexitols, and disaccharides, where the source of energy is from PEP. The PTS consists of two general components, enzyme I (EI) and histidine phosphocarrier protein (HPr), and of membrane-bound sugar specific permeases (enzymes II). Each enzyme II (EII) complex consists of one or two hydrophobic integral membrane domains (domains C and D) and two hydrophilic domains (domains A and B). EII complexes may exist as distinct proteins or as a single multidomain protein. The PTS catalyzes the uptake of carbohydrates and their conversion into their respective phosphoesters during transport. There are four successive phosphoryl transfers in the PTS. Initial autophosphorylation of EI, using PEP as a substrate, is followed by transfer of the phosphoryl group from EI to HPr. EIIA catalyzes the self-phosphoryl transfer from HPr after which the phosphoryl group is transferred to histidine or cysteine residues of EIIB. The sugar is transported through the membrane-bound EIIC and is phosphorylated by the appropriate sugar-specific EIIB.

Interactions and regulation (reference wiring, genes placed by orthology):
- Key: -> activation, -| inhibition, => induced expression, =| repressed expression, --- binding, -+- dissociation, ..> indirect effect, -/- lost interaction, ... state change.
- TAC_03230 [ptsI] -> TAC_03235 [ptsH] (phosphorylation)

Genes:
- TAC_03235: phosphocarrier protein HPr [K02784]
- TAC_03230: phosphoenolpyruvate-protein phosphotransferase (PTS system enzyme I) [K08483; EC 2.7.3.9]
